Taurine and hypotaurine metabolism - Helicobacter pylori Aklavik117
KEGG pathway hpya00430
Organism: Helicobacter pylori Aklavik117 (Prokaryotes > Bacteria > Campylobacterota > Helicobacter)
Derived from the reference map by orthology, which does not show that the pathway is active here.
Class: Metabolism > Metabolism of other amino acids

[Phosphate acetyltransferase-acetate kinase pathway, acetyl-CoA => acetate (module M00579, complete in this genome)]
1. Acetyl-CoA <=> Acetyl phosphate. Acetyl-CoA + Orthophosphate <=> CoA + Acetyl phosphate (R00230, EC 2.3.1.8). Catalysed by phosphate acetyltransferase: HPAKL117_04330.
2. Acetyl phosphate <=> Acetate. ATP + Acetate <=> ADP + Acetyl phosphate (R00315, EC 2.7.2.1). Catalysed by acetate kinase: HPAKL117_04325.

[Further reactions]
Taurine => 5-L-Glutamyl-taurine. (5-L-Glutamyl)-peptide + Taurine <=> Peptide + 5-L-Glutamyl-taurine (R01687, EC 2.3.2.2). Catalysed by gamma-glutamyltranspeptidase / glutathione hydrolase: HPAKL117_05245.
L-Alanine <=> Pyruvate. L-Alanine + NAD+ + H2O <=> Pyruvate + Ammonia + NADH + H+ (R00396, EC 1.4.1.1). Catalysed by alanine dehydrogenase: HPAKL117_07410.

[Modules complete in this genome]
Phosphate acetyltransferase-acetate kinase pathway, acetyl-CoA => acetate (M00579)
